2702.338 (emmamglass/Gardnerella_Pangenome): Propanoate metabolism
Organism: Gardnerella vaginalis
4 reactions and 4 genes.
The model file names no subsystems; reactions are grouped by the subsystem or pathway that their identifiers have in BiGG, VMH, KEGG or MetaCyc, so a group may be only a fragment of its pathway.
Gene identifiers with a prefix, such as gva:HMPREF0424_0623, appear to be sequence matches in KEGG and can belong to other species.

- Propionate + ATP <=> ADP + Propionyl phosphate in the cytosol. ATP:propanoate phosphotransferase (EC 2.7.2.1, 2.7.2.15), encoded by gva:HMPREF0424_0623.
- Phosphate + Propionyl-CoA <=> Propionyl phosphate + CoA in the cytosol. PTAALT-RXN (EC 2.3.1.-, 2.3.1.222, 2.3.1.8), encoded by gva:HMPREF0424_0624.
- 2-Hydroxybutyrate + NAD <=> NADH + H+ + 2-Oxobutyrate in the cytosol. 2-Hydroxybutyrate:NAD+ oxidoreductase (EC 1.1.1.27), encoded by gva:HMPREF0424_0663.
- 2-Oxobutyrate + CoA <=> Propionyl-CoA + Formate in the cytosol. 2-Oxobutanoate formate lyase (EC 2.3.1.-, 2.3.1.54), encoded by gva:HMPREF0424_0886.

Genes: gva:HMPREF0424_0886, gva:HMPREF0424_0624, gva:HMPREF0424_0623, gva:HMPREF0424_0663